One subsystem of AGORA 1.03 Bacillus subtilis str. 168, a genome-scale metabolic model of Bacillus subtilis str. 168: 8 reactions and 8 genes.

- D-Erythrose 4-phosphate + H2O + NAD+ <-> 4-Phospho-D-erythronate + 2 H+ + NADH in the cytosol. Erythrose 4-phosphate dehydrogenase (EC 1.2.1.72), encoded by 224308.1.peg.3400.
- 4-Phospho-D-erythronate + NAD+ <-> H+ + NADH + 2-Oxo-3-hydroxy-4-phosphobutanoate in the cytosol. Erythronate 4-phosphate (4per) dehydrogenase (EC 1.1.1.290), encoded by 224308.1.peg.2311.
- L-glutamate(1-) + 2-Oxo-3-hydroxy-4-phosphobutanoate <-> 2-Oxoglutarate + O-Phospho-4-hydroxy-L-threonine in the cytosol. O-Phospho-4-hydroxy-L-threonine:2-oxoglutarate aminotransferase (EC 2.6.1.52), encoded by 224308.1.peg.1002.
- H2O + O-Phospho-4-hydroxy-L-threonine -> 4-Hydroxy-L-threonine + phosphate in the cytosol. 4-Hydroxy-L-threonine synthase (EC 4.2.3, 4.2.3.1), encoded by g.423.peg.2867.
- Glyceraldehyde 3-phosphate + L-glutamine + D-ribulose 5-phosphate(2-) -> L-glutamate(1-) + 3 H2O + H+ + phosphate + Pyridoxal 5-phosphate in the cytosol. Pyridoxine biosynthesis glutamine amidotransferase, encoded by g.423.peg.511 or g.423.peg.921.
- ATP + Pyridoxamine -> ADP + H+ + Pyridoxamine 5-phosphate in the cytosol. Pyridoxamine Kinase (EC 2.7.1.35), encoded by g.423.peg.3410 or g.423.peg.2877.
- ATP + Pyridoxal -> ADP + H+ + Pyridoxal 5-phosphate in the cytosol. Pyridoxal Kinase (EC 2.7.1.35), encoded by g.423.peg.2877 or g.423.peg.3410.
- ATP + Pyridoxine -> ADP + H+ + Pyridoxine 5-phosphate in the cytosol. Pyridoxine Kinase (EC 2.7.1.35), encoded by g.423.peg.3410 or g.423.peg.2877.

Subsystem: Vitamin B6 metabolism